# Cardiolipin Biosynthesis CL(18:1(9Z)/18:2(9Z,12Z)/20:0/22:0) (SMP0099448, PW100471)

Organism: Drosophila melanogaster
Category: Metabolite Pathway / Metabolic

## Summary
Cardiolipin (CL) is an important component of the inner mitochondrial membrane where it constitutes about 20% of the total lipid composition. It is essential for the optimal function of numerous enzymes that are involved in mitochondrial energy metabolism (Wikipedia). Cardiolipin biosynthesis occurs mainly in the mitochondria, but there also exists an alternative synthesis route for CDP-diacylglycerol that takes place in the endoplasmic reticulum. This second route may supplement this pathway. All membrane-localized enzymes are coloured dark green in the image. First, dihydroxyacetone phosphate (or glycerone phosphate) from glycolysis is used by the cytosolic enzyme glycerol-3-phosphate dehydrogenase [NAD(+)] to synthesize sn-glycerol 3-phosphate. Second, the mitochondrial outer membrane enzyme glycerol-3-phosphate acyltransferase esterifies an acyl-group to the sn-1 position of sn-glycerol 3-phosphate to form 1-acyl-sn-glycerol 3-phosphate (lysophosphatidic acid or LPA). Third, the enzyme 1-acyl-sn-glycerol-3-phosphate acyltransferase converts LPA into phosphatidic acid (PA or 1,2-diacyl-sn-glycerol 3-phosphate) by esterifying an acyl-group to the sn-2 position of the glycerol backbone. PA is then transferred to the inner mitochondrial membrane to continue cardiolipin synthesis. Fourth, magnesium-dependent phosphatidate cytidylyltransferase catalyzes the conversion of PA into CDP-diacylglycerol. Fifth, CDP-diacylglycerol--glycerol-3-phosphate 3-phosphatidyltransferase synthesizes phosphatidylglycerophosphate (PGP). Sixth, phosphatidylglycerophosphatase and protein-tyrosine phosphatase dephosphorylates PGP to form phosphatidylglycerol (PG). Last, cardiolipin synthase catalyzes the synthesis of cardiolipin by transferring a phosphatidyl group from a second CDP-diacylglycerol to PG. It requires a divalent metal cation cofactor.

## Steps
1. NADH + Dihydroxyacetone phosphate + Hydrogen Ion => NAD + Glycerol 3-phosphate; enzyme: Glycerol-3-phosphate dehydrogenase [NAD(+)], cytoplasmic (Gpdh)
2. Oleoyl-CoA + Glycerol 3-phosphate => Coenzyme A + LPA(18:1(9Z)/0:0); enzyme: BcDNA.GH07066 (mino)
3. Linoleoyl-CoA + LPA(18:1(9Z)/0:0) => Coenzyme A + PA(18:1(9Z)/18:2(9Z,12Z)); enzyme: 1-acyl-sn-glycerol-3-phosphate acyltransferase (Agpat1)
4. Transport: PA(18:1(9Z)/18:2(9Z,12Z)) [Mitochondrial Outer Membrane] => PA(18:1(9Z)/18:2(9Z,12Z)) [Mitochondrial Inner Membrane]
5. Cytidine triphosphate + PA(18:1(9Z)/18:2(9Z,12Z)) => CDP-DG(18:1(9Z)/18:2(9Z,12Z)) + Pyrophosphate; enzyme: Phosphatidate cytidylyltransferase (CdsA-RA); EC 2.7.7.41
6. CDP-DG(18:1(9Z)/18:2(9Z,12Z)) + Glycerol 3-phosphate => Cytidine monophosphate + PGP(18:1(9Z)/18:2(9Z,12Z)); enzyme: CDP-diacylglycerol--glycerol-3-phosphate 3-phosphatidyltransferase (PL D); EC 2.7.8.5
7. Water + PGP(18:1(9Z)/18:2(9Z,12Z)) => PG(18:1(9Z)/18:2(9Z,12Z)) + Phosphate; enzyme: Phosphatidylglycerophosphatase and protein-tyrosine phosphatase 1 (PTPMT1)
8. PG(18:1(9Z)/18:2(9Z,12Z)) + CDP-DG(20:0/22:0) => Cytidine monophosphate + CL(18:1(9Z)/18:2(9Z,12Z)/20:0/22:0); enzyme: Probable cardiolipin synthase (CMP-forming) (CLS)

## Linked pathways
Glycolysis via Dihydroxyacetone phosphate

## Proteins
Phosphatidate cytidylyltransferase (CdsA-RA, B6IDT4); BcDNA.GH07066 (mino, Q9Y137); 1-acyl-sn-glycerol-3-phosphate acyltransferase (Agpat1, Q9VYJ4); Glycerol-3-phosphate dehydrogenase [NAD(+)], cytoplasmic (Gpdh, Q9VML0); CDP-diacylglycerol--glycerol-3-phosphate 3-phosphatidyltransferase (PL D, Q9VE36); Phosphatidylglycerophosphatase and protein-tyrosine phosphatase 1 (PTPMT1, Q9VCI6); Probable cardiolipin synthase (CMP-forming) (CLS, Q9VBN4)

## Metabolites
CDP-DG(18:1(9Z)/18:2(9Z,12Z)); CDP-DG(20:0/22:0); CL(18:1(9Z)/18:2(9Z,12Z)/20:0/22:0); Coenzyme A; Cytidine monophosphate; Cytidine triphosphate; Dihydroxyacetone phosphate; Glycerol 3-phosphate; Hydrogen Ion; LPA(18:1(9Z)/0:0); Linoleoyl-CoA; NAD; NADH; Oleoyl-CoA; PA(18:1(9Z)/18:2(9Z,12Z)); PG(18:1(9Z)/18:2(9Z,12Z)); PGP(18:1(9Z)/18:2(9Z,12Z)); Phosphate; Pyrophosphate; Water

## References
PMID 21676256, PMID 22409430, PMID 21985965, PMID 10731132, PMID 12537568, PMID 12537572